One subsystem of filtered-Reactions.tbl (DriesClose/Validation-PaRMMoSaHN), a genome-scale metabolic model of an organism or community that the file does not name: 5 reactions and 4 genes.

1. Formate:tetrahydrofolate ligase (ADP-forming), EC 6.3.4.3
   ATP + Formate + Tetrahydrofolate -> Phosphate + ADP + 10-Formyltetrahydrofolate  (cytosol)
   Genes: BCPNCO_16350

2. 5,10-Methenyltetrahydrofolate 5-hydrolase(decyclizing), EC 3.5.4.9
   H2O + 5-10-Methenyltetrahydrofolate <-> H+ + 10-Formyltetrahydrofolate  (cytosol)
   Genes: BCPNCO_10700

3. 5,10-methylenetetrahydrofolate:NADP+ oxidoreductase, EC 1.5.1.5
   NADP + 5-10-Methylenetetrahydrofolate <-> NADPH + 5-10-Methenyltetrahydrofolate  (cytosol)
   Genes: BCPNCO_10700

4. carbon monoxide dehydrogenase/acetyl-CoA synthase (CODH/ACS), EC 1.2.7.4
   H+ + Acetyl-CoA + H4MPT -> CoA + CO + 5-Methyl-H4MPT  (cytosol)
   Genes: BCPNCO_00640 or BCPNCO_12765

5. carbon-monoxide,water:ferredoxin oxidoreductase, EC 1.2.7.4
   H2O + 2 Oxidizedferredoxin + CO <-> 3 H+ + CO2 + 2 Reducedferredoxin  (cytosol)
   Genes: BCPNCO_00640 or BCPNCO_12765

Subsystem: reductive acetyl coenzyme A pathway I (homoacetogenic bacteria)